De Novo Triacylglycerol Biosynthesis TG(20:0/a-15:0/i-24:0) (SMP0033982, PW034884)

Organism: Homo sapiens
Category: Metabolite Pathway / Metabolic

Summary:
A triglyceride (TG, triacylglycerol, TAG, or triacylglyceride) is an ester derived from glycerol and three fatty acids. Triglycerides are the main constituents of body fat in humans and other animals, as well as vegetable fat. They are also present in the blood to enable the bidirectional transference of adipose fat and blood glucose from the liver, and are a major component of human skin oils. (Wikipedia) De novo biosynthesis of triglycerides is also known as the phosphatidic acid pathway, and it is mainly associated with the liver and adipose tissue. All membrane-localized enzymes are coloured dark green in the image. First, dihydroxyacetone phosphate (or glycerone phosphate) from glycolysis is used by the cytosolic enzyme glycerol-3-phosphate dehydrogenase [NAD(+)] to synthesize sn-glycerol 3-phosphate. Second, the mitochondrial outer membrane enzyme glycerol-3-phosphate acyltransferase esterifies an acyl-group to the sn-1 position of sn-glycerol 3-phosphate to form 1-acyl-sn-glycerol 3-phosphate (lysophosphatidic acid or LPA). The next three steps are localized to the endoplasmic reticulum membrane. The enzyme 1-acyl-sn-glycerol-3-phosphate acyltransferase converts LPA into phosphatidic acid (1,2-diacyl-sn-glycerol 3-phosphate) by esterifying an acyl-group to the sn-2 position of the glycerol backbone. Next, magnesium-dependent phosphatidate phosphatase catalyzes the conversion of phosphatidic acid into diacylglycerol. Last, the enzyme diacylglycerol O-acyltransferase synthesizes triacylglycerol from diacylglycerol and a fatty acyl-CoA.

Proteins:
Glycerol-3-phosphate acyltransferase 1, mitochondrial (GPAM, Q9HCL2); Glycerol-3-phosphate dehydrogenase [NAD(+)], cytoplasmic (GPD1, P21695); 1-acyl-sn-glycerol-3-phosphate acyltransferase alpha (AGPAT1, Q99943); Diacylglycerol O-acyltransferase 1 (DGAT1, O75907); Phosphatidate phosphatase LPIN1 (LPIN1, Q14693)

Metabolites:
Anteisopentadecanoyl-CoA; Coenzyme A; DG(20:0/a-15:0/0:0); Dihydroxyacetone phosphate; Eicosanoyl-CoA; Glycerol 3-phosphate; Hydrogen Ion; Isotetracosanoyl-CoA; LPA(20:0/0:0); NAD; NADH; PA(20:0/a-15:0); Phosphate; TG(20:0/a-15:0/i-24:0); Water

Reactions and transport:
1. NADH + Dihydroxyacetone phosphate + Hydrogen Ion => NAD + Glycerol 3-phosphate; enzyme: Glycerol-3-phosphate dehydrogenase [NAD(+)], cytoplasmic (GPD1)
2. Eicosanoyl-CoA + Glycerol 3-phosphate => Coenzyme A + LPA(20:0/0:0); enzyme: Glycerol-3-phosphate acyltransferase 1, mitochondrial (GPAM)
3. LPA(20:0/0:0) + Anteisopentadecanoyl-CoA => Coenzyme A + PA(20:0/a-15:0); enzyme: 1-acyl-sn-glycerol-3-phosphate acyltransferase alpha (AGPAT1)
4. PA(20:0/a-15:0) + Water => Phosphate + DG(20:0/a-15:0/0:0); enzyme: Phosphatidate phosphatase LPIN1 (LPIN1)
5. Isotetracosanoyl-CoA + DG(20:0/a-15:0/0:0) => Coenzyme A + TG(20:0/a-15:0/i-24:0); enzyme: Diacylglycerol O-acyltransferase 1 (DGAT1)

Linked pathways:
Glycolysis via Dihydroxyacetone phosphate

References:
PMID 18238778, PMID 21873652, PMID 16214399, PMID 8944226, PMID 24549054, PMID 7772607, PMID 14702039, PMID 17974005